Pyrimidine metabolism in Homo sapiens
Subsystem of model_modified (SysBioChalmers/EnzymeConstrained_humanModels), a genome-scale metabolic model of Homo sapiens. It holds 64 reactions and 57 genes.

reaction | equation | compartment | EC | gene rule | PMID
HMR_4030 | ADP + CTP <=> ATP + CDP | mitochondria | 2.7.4.6 | NME1-NME2 or NME3 or NME4 or NME7 or NME6 or NME1 or NME2 | 132087
HMR_4670 | ADP + dCTP <=> ATP + dCDP | cytosol | 2.7.4.6 | NME1-NME2 or NME3 or NME4 or NME7 or NME6 or NME1 or NME2 | 11768308, 2546816, 2832402
HMR_4512 | ADP + dCDP <=> ATP + dCMP | cytosol | 2.7.4.14 | CMPK1 | 10462544, 11912132
HMR_4510 | dCMP + H2O => deoxycytidine + Pi | cytosol | 3.1.3.5 | ACP3 or NT5C2 or NT5C3A or NT5C or NT5E or NT5C3B or RBAK or NT5M | 11690631, 17405878, 6284244, 7999131
HMR_4513 | ATP + deoxycytidine => ADP + dCMP + H+ | cytosol | 2.7.1.74 | DCK | 12036920, 1657002, 213049, 8399394, 9342341, 9593124
HMR_4673 | ADP + dUTP <=> ATP + dUDP | cytosol | 2.7.4.6 | NME1-NME2 or NME3 or NME4 or NME7 or NME6 or NME1 or NME2 | 132087
HMR_4675 | ATP + dUDP => ADP + dUTP | mitochondria | 2.7.4.6 | NME1-NME2 or NME3 or NME4 or NME7 or NME6 or NME1 or NME2 | 132087
HMR_4643 | dUTP + H2O => dUMP + H+ + PPi | mitochondria | 3.6.1.23, 3.6.1.19 | ITPA or DUT | 8631816
HMR_6621 | dUTP + H2O + oxidized thioredoxin <=> thioredoxin + UTP | mitochondria | 1.17.4.1 | (TXN2 or TXN) and RRM2B and RRM1 and RRM2 | 6997299, 8483833
RE0456M: Ribonucleoside-Diphosphate Reductase | thioredoxin + UTP <=> dUTP + H2O + mitooxidized thioredoxin | mitochondria | 1.17.4.1 | - | 6997299, 8483833
HMR_6615 | dADP + dTTP <=> dATP + dTDP | mitochondria | 2.7.4.6 | NME1-NME2 or NME3 or NME4 or NME7 or NME6 or NME1 or NME2 | 3026468
HMR_6612 | dADP + dTDP <=> dATP + dTMP | mitochondria | 2.7.4.9 | DTYMK | 8024690
HMR_4484 | dTMP + H2O => Pi + thymidine | mitochondria | 3.1.3.5, 3.1.3.35 | ACP3 or NT5C2 or NT5C3A or NT5C or NT5E or NT5C3B or RBAK or NT5M | 14235544, 15262124, 15990964
DTMPKm: DTMP Kinase in Mitochondria | ATP + dTMP => ADP + dTDP | mitochondria | 2.7.4.12, 2.7.4.13, 2.7.4.9 | DTYMK | 17403938
HMR_6616 | dADP + dTTP <=> dATP + dTDP | nucleus | 2.7.4.6 | NME1-NME2 or NME3 or NME4 or NME7 or NME6 or NME1 or NME2 | 3026468
HMR_3931 | H+ + NADPH + oxidized thioredoxin => NADP+ + thioredoxin | cytosol | 1.8.1.9 | TXNRD2 or TXNRD1 | 10462449, 11060283, 15110392
HMR_4008 | ADP + UDP <=> ATP + UMP | cytosol | 2.7.4.14, 2.7.4.4 | CMPK1 | 10462544, 11912132, 132087, 7581800, 8867780
HMR_3970 | H2O + UMP => Pi + uridine | cytosol | 3.1.3.5 | NT5C2 or NT5C3A or NT5C or NT5E or NT5C3B or NT5M | -
HMR_3969 | ITP + uridine => H+ + IDP + UMP | cytosol | 2.7.1.48 | UCK1 or UCK2 | -
HMR_4579 | Pi + uridine <=> ribose-1-phosphate + uracil | cytosol | 2.4.2.3 | UPP1 | 8339277
HMR_4343 | PRPP + uracil => PPi + UMP | cytosol | 2.4.2.9 | UPRT | -
HMR_4345 | 5,6-Dihydrouracil + NADP+ <=> H+ + NADPH + uracil | cytosol | 1.3.1.2 | DPYD | 15450176, 8429016
HMR_5299 | ATP + uridine => ADP + H+ + UMP | cytosol | 2.7.1.48 | UCK1 or UCK2 or UCKL1 | 11306702, 9923963
HMR_5352 | dUTP + uridine => dUDP + H+ + UMP | cytosol | 2.7.1.48 | UCK1 or UCK2 or UCKL1 | 11306702, 11494055, 64250, 9923963
HMR_4034 | 2 ATP + glutamine + H2O + HCO3- => 2 ADP + carbamoyl-phosphate + glutamate + 2 H+ + Pi | cytosol | 6.3.5.5 | CAD | 2472341, 29209, 8089153
HMR_4050 | H+ + N-carbamoyl-L-aspartate + Pi <=> aspartate + carbamoyl-phosphate | cytosol | 2.1.3.2 | CAD | 13319326, 29209
HMR_4036 | H+ + orotidine-5-phosphate => CO2 + UMP | cytosol | 4.1.1.23 | UMPS | 856170, 8631878, 9042911
HMR_4059 | H2O + UDP => H+ + Pi + UMP | endoplasmic reticulum | 3.6.1.5, 3.6.1.6 | ENTPD2 or ENTPD1 or CANT1 or ENTPD5 or ENTPD4 or ENTPD6 | 10858452
HMR_4060 | H2O + UDP => H+ + Pi + UMP | extracellular | 3.6.1.5, 3.6.1.6 | ENTPD2 or ENTPD1 or CANT1 or ENTPD5 or ENTPD4 or ENTPD6 | 10858452
HMR_4127 | H2O + UDP-glucose => glucose-1-phosphate + 2 H+ + UMP | cytosol | 3.6.1.8, 3.6.1.9, 3.6.1.45 | NUDT14 or ENPP1 | 11579996, 11946484, 12429023, 12846830, 1315502, 2822037, 2848456, 3001038, 4403504, 7532398, 7860751, 8001561
HMR_4177 | CMP + H2O => cytidine + Pi | cytosol | 3.1.3.5 | ACP3 or NT5C2 or NT5C3A or NT5C or NT5E or NT5C3B or RBAK or NT5M | 7479738
HMR_4182 | cytidine + GTP => CMP + GDP + H+ | cytosol | 2.7.1.- | FAM20B or FN3KRP or NOL9 or FN3K or FGGY | -
HMR_4676 | cytidine + dUTP => CMP + dUDP + H+ | cytosol | 2.7.1.48 | UCK1 or UCK2 or UCKL1 | 11306702, 9923963
HMR_4179 | CMP + H2O => cytidine + Pi | extracellular | 3.1.3.5 | ACP3 or NT5C2 or NT5C3A or NT5C or NT5E or NT5C3B or RBAK or NT5M | 7479738
HMR_4192 | CTP + H2O => CDP + H+ + Pi | extracellular | 3.6.1.5 | ENTPD1 | 15652174, 16752921, 17095758
HMR_4183 | CDP + H2O => CMP + H+ + Pi | extracellular | 3.6.1.5 | ENTPD1 | 15652174, 16752921, 17095758
HMR_4210 | H+ + PEP + UDP => pyruvate + UTP | cytosol | 2.7.1.40 | PKM | 1009117, 7154942
HMR_6627 | dTDP + H+ + PEP <=> dTTP + pyruvate | cytosol | 2.7.1.40 | PKM | 8967971, 10585400
HMR_6614 | dADP + dTTP <=> dATP + dTDP | cytosol | 2.7.4.6 | NME1-NME2 or NME3 or NME4 or NME7 or NME6 or NME1 or NME2 | 3026468
HMR_4635 | ADP + dTTP <=> ATP + dTDP | cytosol | 2.7.4.6 | NME1-NME2 or NME3 or NME4 or NME7 or NME6 or NME1 or NME2 | 132087
HMR_4637 | ADP + dTDP <=> ATP + dTMP | cytosol | 2.7.4.12, 2.7.4.9 | DTYMK | 8845311
HMR_4056 | dTMP + H2O => Pi + thymidine | cytosol | 3.1.3.5, 3.1.3.35 | ACP3 or NT5C2 or NT5C3A or NT5C or NT5E or NT5C3B or RBAK or NT5M | 14235544, 15262124, 15990964
HMR_4485 | 2-deoxy-D-ribose-1-phosphate + thymine <=> Pi + thymidine | cytosol | 2.4.2.1, 2.4.2.4 | TYMP or PNP | 15262124, 15990964
HMR_4644 | 5,10-methylene-THF + dUMP <=> dihydrofolate + dTMP | cytosol | 2.1.1.45 | TYMS | 15375535, 15992031, 34155, 3567221, 8621617
HMR_4006 | ADP + UTP <=> ATP + UDP | cytosol | 2.7.4.6 | NME1-NME2 or NME3 or NME4 or NME7 or NME6 or NME1 or NME2 | 132087
HMR_4032 | ATP + NH3 + UTP => ADP + CTP + H+ + Pi | cytosol | 6.3.4.2 | CTPS1 | 10064135, 7695960, 8365402, 932036
HMR_4028 | ADP + CTP <=> ATP + CDP | cytosol | 2.7.4.6 | NME1-NME2 or NME3 or NME4 or NME7 or NME6 or NME1 or NME2 | 132087
HMR_4194 | ATP + glutamine + H2O + UTP => ADP + CTP + glutamate + 2 H+ + Pi | cytosol | 6.3.4.2 | CTPS1 | 16820675, 932036
HMR_4211 | H2O + UTP => H+ + PPi + UMP | extracellular | 3.6.1.19 | ITPA | 15652174, 16752921, 17095758
HMR_4346 | 5,6-Dihydrouracil + H2O => 3-ureidopropionate + H+ | cytosol | 3.5.2.2 | DPYSL2 | 2827580
HMR_4470 | H+ + NADH + thymine => dihydrothymine + NAD+ | cytosol | 1.3.1.2 | DPYD | 1260500, 8615641
HMR_4471 | H+ + NADH + thymine => dihydrothymine + NAD+ | mitochondria | 1.3.1.2 | DPYD | 1260500, 8615641
HMR_4472 | H+ + NADPH + thymine => dihydrothymine + NADP+ | cytosol | 1.3.1.2 | DPYD | 15450176
HMR_4577 | orotidine-5-phosphate + PPi <=> orotate + PRPP | cytosol | 2.4.2.10 | UMPS | 6338005
HMR_4575 | (S)-dihydroorotate [cytosol] + ubiquinone [mitochondria] <=> orotate [cytosol] + ubiquinol [mitochondria] | several | 1.3.5.2, 1.3.1.14 | DHODH | 184741, 199900, 216313, 2540819, 3733756, 6186531, 7196415, 8925840, 9179295
HMR_4608 | (S)-dihydroorotate + H2O <=> H+ + N-carbamoyl-L-aspartate | cytosol | 3.5.2.3 | CAD | 2903106, 4831620
HMR_6622 | thioredoxin + UTP => dUTP + H2O + oxidized thioredoxin | nucleus | 1.17.4.1 | (TXN2 or TXN) and RRM2B and RRM1 and RRM2 | 6997299, 8483833
HMR_6624 | deoxyuridine + dGTP => dGDP + dUMP + H+ | mitochondria | 2.7.1.21 | TK2 | 11812127
HMR_8072 | 2-deoxy-D-ribose-1-phosphate + H2O => deoxyribose + Pi | cytosol | - | - | -
r0410: 2-Deoxyguanosine 5-Triphosphate Pyrophosphohydrolase | H2O + dGTP <=> H+ + PPi + dGMP | extracellular | 3.6.1.19 | ITPA | 15652174, 16752921, 17095758
r0497: DTTP Nucleotidohydrolase | H2O + dTTP <=> H+ + Pi + dTDP | extracellular | 3.6.1.39 | ENTPD1 | 1320895, 6097526, 6297538
r0494: DTDP Diphosphohydrolase | H2O + dTDP <=> H+ + Pi + dTMP | extracellular | 3.6.1.5 | ENTPD1 | 15652174, 16752921, 17095758
HMR_4642 | dUMP + H2O => deoxyuridine + Pi | cytosol | 3.1.3.- | NT5C or NT5M | -
HMR_6623 | deoxyuridine + dGTP => dGDP + dUMP + H+ | cytosol | 2.7.1.21 | TK1 | 11812127